Propanoate metabolism in Enterococcus durans FB129 CNAB 4
Subsystem of AGORA2 Enterococcus durans FB129 CNAB 4, a genome-scale metabolic model of Enterococcus durans FB129 CNAB 4, version 2.01. It holds 4 reactions and 4 genes.

reaction | equation | compartment | EC | gene rule | PMID
Acetoacetyl Coenzyme A:Acetate Coa-Transferase | Acetoacetate + ATP + CoA -> Acetoacetyl-CoA + AMP + Diphosphate | cytosol | 6.2.1.16 | HMPREF9307_RS07815 and unknown gene | -
2-Oxobutanoate formate lyase | 2-Oxobutanoate + CoA -> Formate + Propanoyl-CoA | cytosol | 2.3.1.54 | HMPREF9307_RS04435 | -
Phosphate acetyltransferase | phosphate + Propanoyl-CoA -> CoA + Propanoyl phosphate | cytosol | 2.3.1.8 | HMPREF9307_RS11225 | -
Propionate kinase | ADP + Propanoyl phosphate <-> ATP + Propionate | cytosol | 2.7.2.1 | HMPREF9307_RS07655 | -